Propanoate metabolism in Prevotella amnii CRIS 21A A
Subsystem of AGORA2 Prevotella amnii CRIS 21A A, a genome-scale metabolic model of Prevotella amnii CRIS 21A A, version 2.01. It holds 3 reactions and 4 genes.
Reactions are grouped by the subsystem they have in other AGORA2 strains.

reaction | equation | compartment | EC | gene rule | PMID
AACOAT: Acetoacetyl Coenzyme A:Acetate Coa-Transferase | Acetoacetate + ATP + CoA → Acetoacetyl-CoA + AMP + Diphosphate | cytoplasm | 6.2.1.16 | (HMPREF9018_RS04890 or HMPREF9018_RS09105) and unknown gene | -
PTA2: Phosphate acetyltransferase | phosphate + Propanoyl-CoA → CoA + Propanoyl phosphate | cytoplasm | 2.3.1.8 | pta [HMPREF9018_RS08705] | -
PPAKr: Propionate kinase | ADP + Propanoyl phosphate ⇌ ATP + Propionate | cytoplasm | 2.7.2.1 | HMPREF9018_RS08710 | -